# Hexuronide and Hexuronate Degradation (SMP0435907)

Organism: Campylobacter jejuni subsp. jejuni 81-176
Category: Metabolite Pathway / Metabolic
Propagated by homology from SMP0000854

## Description
Beta-D-glucuronosides, D-glucuronate and D-fructuronate can be used as a source of carbon for E.coli. They are imported into E.coli's periplasmic space by membrane-associated protein (UidC/gusC), and are further imported into cytoplasm by hydrogen symporter. Beta-glucuronides undergoes hydrolysis by beta-D-glucuronidase to form D-glucuronate. D-glucuronate is isomerized by D-glucuronate isomerase to form D-fructuronate. D-fructuronate is further reduced to D-mannonate by D-mannonate oxidoreductase. D-mannonate dehydratase dehydrated to yield 2-dehydro-3-deoxy-D-gluconate. At this point, a common enzyme, 2-keto-3-deoxygluconokinase, phosphorylates 2-dehydro-3-deoxy-D-gluconate to yield 2-dehydro-3-deoxy-D-gluconate-6-phosphate. This product is then process by KHG/KDPG aldolase which in turn produces D-Glyceraldehyde 3-phosphate and Pyruvic Acid which then go into their respective sub pathways: glycolysis and pyruvate dehydrogenase. The pathway can also start from 3 other points: a hydrogen ion symporter (gluconate/fructuronate transporter GntP) of D-fructuronate, a hydrogen ion symporter (Hexuronate transporter) of aldehydo-D-galacturonate that spontaneously turns into D-tagaturonate. This compound can also be obtained by the reaction of aldehydo-L-galactonate with a NAD dependent l-galactonate oxidoreductase resulting in the release of NADH, hydrogen ion. Tagaturonate then undergoes an NADH-dependent reduction to D-altronate through an altronate oxidoreductase. D-altronate undergoes dehydration to yield 2-dehydro-3-deoxy-D-gluconate, the third and last point where the reaction can start from a hydrogen symporter of a 2-dehydro-3-deoy-D-gluconate.